One subsystem of Path2Models BMID000000141108, a genome-scale metabolic model of Aspergillus oryzae (strain ATCC 42149 / RIB 40): 2 reactions and 5 genes.
The model assigns no subsystems; reactions are grouped by the KEGG pathway of their KEGG reaction, so a group may be only a fragment of its pathway. Arrows are two-way because the pipeline did not curate directions.

- 2 H(+) + NADH(2-) + salicylate + dioxygen ⇌ CO(2) + catechol + H2O + NAD(+) in the intracellular. salicylate,NADH:oxygen oxidoreductase (1-hydroxylating, decarboxylating) (EC 1.14.13.1), encoded by AOR_1_1292084 or AOR_1_188024 or AOR_1_44174 or AOR_1_600154 or AOR_1_784054.
- 2 H(+) + NADH(2-) + 1-hydroxy-2-naphthoate + dioxygen ⇌ CO(2) + H2O + NAD(+) + naphthalene-1,2-diol in the intracellular. 1-hydroxy-2-naphthoate,NADH:oxygen oxidoreductase (2-hydroxylating, decarboxylating) (EC 1.14.13.1, 1.14.13.135), encoded by AOR_1_1292084 or AOR_1_188024 or AOR_1_44174 or AOR_1_600154 or AOR_1_784054.

Subsystem: Polycyclic aromatic hydrocarbon degradation